SRR9206252.asm1 (Gibbons-Lab/2021_microbiome_course_data): Reactions with no subsystem
Organism: an organism or community that the file does not name
45 reactions and 34 genes.

1. Aryl alcohol dehydrogenase
   Nicotinamide adenine dinucleotide - reduced + Phenylacetaldehyde <=> Nicotinamide adenine dinucleotide + Phenylethyl alcohol  (cytosol)
   Genes: k141_159_5

2. Phosphoadenylyl selenate reductase  thioredoxin
   3'-Phosphoadenylylselenate + Reduced thioredoxin => 2 H+ + Adenosine 3',5'-bisphosphate + Selenite + Oxidized thioredoxin  (cytosol)
   Genes: k141_115_102 or k141_154_77

3. Phosphomethylpyrimidine synthase
   5-amino-1-(5-phospho-D-ribosyl)imidazole + S-Adenosyl-L-methionine => 4-Amino-2-methyl-5-phosphomethylpyrimidine + Carbon monoxide + 5'-Deoxyadenosine + Formate + H+ + L-Methionine  (cytosol)
   Genes: k141_48_56

4. 4-amino-5-hydroxymethyl-2-methylpyrimidine 5-phosphotransferase (ATP)
   4-Amino-2-methyl-5-phosphomethylpyrimidine + ATP => 2-Methyl-4-amino-5-hydroxymethylpyrimidine diphosphate + ADP + H+  (cytosol)

5. Biomass reaction
   0.000223 10-Formyltetrahydrofolate + 0.513689 L-Alanine + 0.000223 S-Adenosyl-L-methionine + 0.295792 L-Arginine + 0.241055 L-Asparagine + 0.241055 L-Aspartate + 54.1248 ATP + 0.005205 Calcium + 0.005205 Chloride + 0.000576 Coenzyme A + 0.0001 Co2+ + 0.133508 CTP + 0.000709 Copper + 0.09158 L-Cysteine + 0.026166 DATP + 0.027017 DCTP + 0.027017 DGTP + 0.026166 DTTP + 0.000223 Flavin adenine dinucleotide oxidized + 0.006715 Fe2+ + 0.007808 Iron (Fe3+) + 0.26316 L-Glutamine + 0.26316 L-Glutamate + 0.612638 Glycine + 0.215096 GTP + 48.6015 H2O + 0.094738 L-Histidine + 0.290529 L-Isoleucine + 0.195193 Potassium + 0.450531 L-Leucine + 0.343161 L-Lysine + 0.153686 L-Methionine + 0.008675 Magnesium + 0.000223 5,10-Methylenetetrahydrofolate + 0.000691 Manganese + 0.0001 Menaquinol 8 + 0.001831 Nicotinamide adenine dinucleotide + 0.000447 Nicotinamide adenine dinucleotide phosphate + 0.185265 L-Phenylalanine + 0.221055 L-Proline + 0.000223 Pyridoxal 5'-phosphate + 0.000223 Riboflavin C17H20N4O6 + 0.215792 L-Serine + 0.004338 Sulfate + 0.000223 5,6,7,8-Tetrahydrofolate + 0.000223 Thiamine diphosphate + 0.253687 L-Threonine + 0.056843 L-Tryptophan + 0.137896 L-Tyrosine + 0.1 Undecaprenyl-diphospho-N-acetylmuramoyl-(N-acetylglucosamine)-L-ala-D-glu-meso-2,6-diaminopimeloyl-D-ala-D-ala + 0.144104 UTP + 0.423162 L-Valine + 0.000341 Zinc => 53.95 ADP + 53.95 H+ + 53.9457 Phosphate + 0.773903 Diphosphate  (cytosol)

6. Anthranilate synthase (NH3)
   Chorismate + Ammonia => Anthranilate + H2O + Pyruvate  (cytosol)
   Genes: k141_65_67 and k141_65_68

7. Pyruvate acetaldehydetransferase (decarboxylating)
   2 H+ + Pyruvate + Thiamine diphosphate => 2-(alpha-Hydroxyethyl)thiamine diphosphate + CO2  (cytosol)
   Genes: k141_100_93 and k141_122_75

8. 2-aceto-2-hydroxybutanoate synthase
   2-(alpha-Hydroxyethyl)thiamine diphosphate + 2-Oxobutanoate => (S)-2-Aceto-2-hydroxybutanoate + H+ + Thiamine diphosphate  (cytosol)
   Genes: k141_100_93 and k141_122_75

9. PDC
   2-(alpha-Hydroxyethyl)thiamine diphosphate <=> Acetaldehyde + Thiamine diphosphate  (cytosol)

10. Acetolactate synthase
   2-(alpha-Hydroxyethyl)thiamine diphosphate + Pyruvate => (S)-2-Acetolactate + H+ + Thiamine diphosphate  (cytosol)
   Genes: k141_100_93 and k141_122_75

11. L-alanine dehydrogenase
   2 H+ + Nicotinamide adenine dinucleotide - reduced + Ammonia + Pyruvate => L-Alanine + H2O + Nicotinamide adenine dinucleotide  (cytosol)
   Genes: k141_59_64

12. L-aspartate oxidase (deaminating; oxaloacetate)
   L-Aspartate + H2O + O2 => Hydrogen peroxide + H+ + Ammonia + Oxaloacetate  (cytosol)
   Genes: k141_163_91

13. Catalase  periplasm
   2 Hydrogen peroxide => 2 H2O + O2  (periplasm)
   Genes: k141_17_104

14. CTP synthase (NH3)
   ATP + Ammonia + UTP => ADP + CTP + H+ + Phosphate  (cytosol)
   Genes: k141_65_175

15. FGFT
   N2-Formyl-N1-(5-phospho-D-ribosyl)glycinamide + 2 H+ + 5,6,7,8-Tetrahydrofolate => N1-(5-Phospho-D-ribosyl)glycinamide + H2O + 5,10-Methenyltetrahydrofolate  (cytosol)
   Genes: k141_142_11 or k141_48_133

16. Flavodoxin reductase (NADPH), EC 1.19.1.1
   Flavodoxin (oxidized) - obsolete + H+ + Nicotinamide adenine dinucleotide phosphate - reduced => Flavodoxin (reduced) - obsolete + Nicotinamide adenine dinucleotide phosphate  (cytosol)
   Genes: k141_121_7 or k141_65_52
   KEGG R11485; MetaNetX MNXR99598

17. Aldose 1 epimerase
   D-Galactose <=> Alpha D galactose  (cytosol)
   Genes: k141_36_76

18. Galactokinase
   Alpha D galactose + ATP => ADP + Alpha-D-Galactose 1-phosphate + H+  (cytosol)
   Genes: k141_36_78

19. Glutamine synthetase
   ATP + L-Glutamate + Ammonia => ADP + L-Glutamine + Phosphate  (cytosol)
   Genes: k141_65_80 or k141_69_16

20. Glutamyl tRNA synthetase
   ATP + L-Glutamate + TRNA (Glu) => AMP + L-Glutamyl-tRNA(Glu) + Diphosphate  (cytosol)
   Genes: k141_141_84

21. Histidinol dehydrogenase
   L-Histidinol + Nicotinamide adenine dinucleotide => 2 H+ + L-Histidinal + Nicotinamide adenine dinucleotide - reduced  (cytosol)
   Genes: k141_115_84

22. Histidinal dehydrogenase
   H2O + L-Histidinal + Nicotinamide adenine dinucleotide => H+ + L-Histidine + Nicotinamide adenine dinucleotide - reduced  (cytosol)
   Genes: k141_115_84

23. Hydroxymethylbilane synthase
   H2O + 4 Porphobilinogen => 4 H+ + Hydroxymethylbilane + 4 Ammonia  (cytosol)

24. 2C-methyl-D-erythritol 2,4 cyclodiphosphate dehydratase (FRDX)
   2-C-methyl-D-erythritol 2,4-cyclodiphosphate + 2 Reduced ferredoxin + H+ => 2 Oxidized ferredoxin + 1-hydroxy-2-methyl-2-(E)-butenyl 4-diphosphate + H2O  (cytosol)
   Genes: k141_152_97

25. NADH peroxidase, EC 1.11.1.1
   Hydrogen peroxide + H+ + Nicotinamide adenine dinucleotide - reduced => 2 H2O + Nicotinamide adenine dinucleotide  (cytosol)
   Genes: k141_152_61 or (k141_35_123 and k141_35_124)
   Rhea 18509, 18510; KEGG R00090; MetaNetX MNXR101879

26. NADH oxidase, EC 1.6.3.1, 1.6.3.3
   H+ + Nicotinamide adenine dinucleotide - reduced + O2 => Hydrogen peroxide + Nicotinamide adenine dinucleotide  (cytosol)
   Genes: k141_152_61
   Rhea 11264, 11265; KEGG R07171; MetaNetX MNXR102010

27. Naphthoate synthase a
   H+ + O-Succinylbenzoyl-CoA => 1,4-Dihydroxy-2-naphthoyl-CoA + H2O  (cytosol)
   Genes: k141_77_42

28. Naphthoate synthase b
   1,4-Dihydroxy-2-naphthoyl-CoA + H2O => Coenzyme A + 1,4-Dihydroxy-2-naphthoate + H+  (cytosol)

29. Pyrodoxine-5-phosphate synthase a
   Nicotinamide adenine dinucleotide + O-Phospho-4-hydroxy-L-threonine => 2-Amino-3-oxo-4-phosphonooxybutyrate + H+ + Nicotinamide adenine dinucleotide - reduced  (cytosol)
   Genes: k141_172_127

30. Pyrodoxine-5-phosphate synthase b
   2-Amino-3-oxo-4-phosphonooxybutyrate + H+ => 3-Amino-2-oxopropyl phosphate + CO2  (cytosol)

31. Pyrodoxine-5-phosphate synthase c
   3-Amino-2-oxopropyl phosphate + 1-deoxy-D-xylulose 5-phosphate <=> 2 H2O + H+ + Pyridoxine 5'-phosphate + Phosphate  (cytosol)
   Genes: k141_47_41

32. Prenyl transferase
   Farnesyl diphosphate + 4 Isopentenyl diphosphate => All-trans-Heptaprenyl diphosphate + 4 Diphosphate  (cytosol)
   Genes: k141_163_9

33. Tryptophan synthase
   C'-(3-Indolyl)-glycerol 3-phosphate => Glyceraldehyde 3-phosphate + Indole  (cytosol)
   Genes: k141_65_63 and k141_65_69

34. Tryptophan synthase
   Indole + L-Serine <=> H2O + L-Tryptophan  (cytosol)
   Genes: k141_65_63 and k141_65_69

35. Aromatic amino acid aminotransferase phenylalanine
   Indolepyruvate + L-Phenylalanine <=> Phenylpyruvate + L-Tryptophan  (cytosol)
   Genes: k141_5_27

36. Aromatic amino acid aminotransferase phenylalanine
   4-Methyl-2-oxopentanoate + L-Phenylalanine <=> L-Leucine + Phenylpyruvate  (cytosol)
   Genes: k141_5_27

37. Aromatic amino acid aminotransferase tryptophan
   4-Methyl-2-oxopentanoate + L-Tryptophan <=> Indolepyruvate + L-Leucine  (cytosol)
   Genes: k141_5_27

38. Aromatic amino acid aminotransferase tryptophan
   (S)-3-Methyl-2-oxopentanoate + L-Tryptophan <=> L-Isoleucine + Indolepyruvate  (cytosol)
   Genes: k141_5_27

39. Aromatic amino acid aminotransferase phenylalanine
   (S)-3-Methyl-2-oxopentanoate + L-Phenylalanine <=> L-Isoleucine + Phenylpyruvate  (cytosol)
   Genes: k141_5_27

40. Aromatic amino acid aminotransferase tyrosine
   (S)-3-Methyl-2-oxopentanoate + L-Tyrosine <=> 3-(4-Hydroxyphenyl)pyruvate + L-Isoleucine  (cytosol)
   Genes: k141_5_27

41. Aromatic amino acid aminotransferase tyrosine
   4-Methyl-2-oxopentanoate + L-Tyrosine <=> 3-(4-Hydroxyphenyl)pyruvate + L-Leucine  (cytosol)
   Genes: k141_5_27

42. Aromatic amino acid aminotransferase tyrosine
   Phenylpyruvate + L-Tyrosine <=> 3-(4-Hydroxyphenyl)pyruvate + L-Phenylalanine  (cytosol)
   Genes: k141_5_27

43. Aromatic amino acid aminotransferase tyrosine
   Indolepyruvate + L-Tyrosine <=> 3-(4-Hydroxyphenyl)pyruvate + L-Tryptophan  (cytosol)
   Genes: k141_5_27

44. Glycine oxidoreductase (NADH)
   Glyoxylate + 2 H+ + Nicotinamide adenine dinucleotide - reduced + Ammonia => Glycine + H2O + Nicotinamide adenine dinucleotide  (cytosol)
   Genes: k141_59_64

45. Glycine oxidase
   Glycine + H2O + O2 => Glyoxylate + Hydrogen peroxide + H+ + Ammonia  (cytosol)
   Genes: k141_48_57